Pentose and glucuronate interconversions in Alistipes finegoldii DSM 17242
Subsystem of AGORA 1.03 Alistipes finegoldii DSM 17242, a genome-scale metabolic model of Alistipes finegoldii DSM 17242. It holds 6 reactions and 9 genes.

- D-ribulose 5-phosphate(2-) <-> D-Arabinose 5-phosphate in the cytosol. arabinose-5-phosphate isomerase (EC 5.3.1.13), encoded by g.27343.CDS.2051.
- L-arabinose <-> L-Ribulose in the cytosol. L-arabinose isomerase (EC 5.3.1.4, 5.3.1.5), encoded by g.27343.CDS.241 or g.27343.CDS.2228.
- L-Ribulose 5-phosphate <-> L-Xylulose 5-phosphate in the cytosol. L-ribulose-5-phosphate 3-epimerase, encoded by 679935.3.peg.2465.
- L-Ribulose 5-phosphate <-> D-xylulose 5-phosphate(2-) in the cytosol. L-ribulose-phosphate 4-epimerase (EC 5.1.3.4), encoded by g.27343.CDS.2813.
- H2O + 2 NAD+ + UDPglucose <-> 3 H+ + 2 NADH + UDP-D-glucuronate in the cytosol. UDPglucoseNAD+ oxidoreductase, encoded by g.27343.CDS.361 or g.27343.CDS.204.
- aldehydo-D-xylose <-> D-xylulose in the cytosol. xylose isomerase (EC 5.3.1.5), encoded by g.27343.CDS.2221 or g.27343.CDS.1290.